One subsystem of universe_cyanobacteria (cdanielmachado/carveme), a genome-scale metabolic model of an organism or community that the file does not name: 18 reactions.
The model file names no subsystems; reactions are grouped by the subsystem or pathway that their identifiers have in BiGG, VMH, KEGG or MetaCyc, so a group may be only a fragment of its pathway.

1. 6PHBG_2
   Cellobiose 6 phosphate C12H21O14P + H2O -> D-Glucose 6-phosphate + D-Glucose + 2 H+  (cytosol)

2. Beta-fructofuranosidase
   H2O + Alpha,alpha'-Trehalose 6-phosphate <-> D-Fructose + D-Glucose 6-phosphate  (cytosol)

3. Maltose 6  phosphate glucosidase, EC 3.2.1.122
   H2O + Maltose 6'-phosphate <-> D-Glucose 6-phosphate + D-Glucose  (cytosol)

4. Beta-glucosidase, EC 3.2.1.21, 3.2.1.74
   Cellobiose + H2O <-> 2 D-Glucose  (cytosol)

5. Beta-glucoside kinase
   ATP + Cellobiose + H2O -> ADP + D-Glucose 6-phosphate + D-Glucose + H+  (cytosol)

6. FFSD_2
   H2O + Sucrose 6-phosphate -> Beta-D-fructose + D-Glucose 6-phosphate  (cytosol)

7. Glycogen synthase  ADPGlc   4 units
   4 ADPglucose -> 4 ADP + Glycogen 4 units linear glucan + 4 H+  (cytosol)

8. 1 4 alpha glucan branching enzyme  glyg4n   bglyg4n
   Glycogen 4 units linear glucan -> Branching glycogen 4 units  (cytosol)

9. Glycogen phosphorylase  4 units
   Branching glycogen 4 units + 4 Phosphate -> 4 D-Glucose 1-phosphate  (cytosol)

10. Glycogen debranching enzyme  bglyg4n   glyg4n
   Branching glycogen 4 units -> Glycogen 4 units linear glucan  (cytosol)

11. Glycogen phosphorylase  4 units
   Glycogen 4 units linear glucan + 4 Phosphate -> 4 D-Glucose 1-phosphate  (cytosol)

12. Isoamylase
   Branching glycogen 4 units + H2O -> Maltotetraose  (cytosol)

13. RXN-12960
   ATP + Maltose <-> ADP + H+ + Alpha-maltose 1-phosphate  (cytosol)

14. Maltosyltransferase  4 units specific
   2 Alpha-maltose 1-phosphate -> Glycogen 4 units linear glucan + 2 Phosphate  (cytosol)

15. Alpha glucosidase, EC 3.2.1.20
   H2O + Maltose -> 2 D-Glucose  (cytosol)

16. Maltose phosphorylase, EC 2.4.1.8
   Maltose + Phosphate -> Beta D Glucose 1 phosphate + D-Glucose  (cytosol)

17. PGMT_2
   Beta D Glucose 1 phosphate -> D-Glucose 6-phosphate  (cytosol)

18. MNXR86162
   Maltose + Phosphate -> H2O + Maltose 6'-phosphate  (cytosol)

Subsystem: Starch and sucrose metabolism